Cardiolipin Biosynthesis CL(i-12:0/a-13:0/18:2(9Z,11Z)/i-19:0) (SMP0049459, PW050367)

Organism: Homo sapiens
Category: Disease

Summary
Cardiolipin (CL) is an important component of the inner mitochondrial membrane where it constitutes about 20% of the total lipid composition. It is essential for the optimal function of numerous enzymes that are involved in mitochondrial energy metabolism. (Wikipedia) Cardiolipin biosynthesis occurs mainly in the mitochondria, but there also exists an alternative synthesis route for CDP-diacylglycerol that takes place in the endoplasmic reticulum. This second route may supplement this pathway. All membrane-localized enzymes are coloured dark green in the image. First, dihydroxyacetone phosphate (or glycerone phosphate) from glycolysis is used by the cytosolic enzyme glycerol-3-phosphate dehydrogenase [NAD(+)] to synthesize sn-glycerol 3-phosphate. Second, the mitochondrial outer membrane enzyme glycerol-3-phosphate acyltransferase esterifies an acyl-group to the sn-1 position of sn-glycerol 3-phosphate to form 1-acyl-sn-glycerol 3-phosphate (lysophosphatidic acid or LPA). Third, the enzyme 1-acyl-sn-glycerol-3-phosphate acyltransferase converts LPA into phosphatidic acid (PA or 1,2-diacyl-sn-glycerol 3-phosphate) by esterifying an acyl-group to the sn-2 position of the glycerol backbone. PA is then transferred to the inner mitochondrial membrane to continue cardiolipin synthesis. Fourth, magnesium-dependent phosphatidate cytidylyltransferase catalyzes the conversion of PA into CDP-diacylglycerol. Fifth, CDP-diacylglycerol--glycerol-3-phosphate 3-phosphatidyltransferase synthesizes phosphatidylglycerophosphate (PGP). Sixth, phosphatidylglycerophosphatase and protein-tyrosine phosphatase dephosphorylates PGP to form phosphatidylglycerol (PG). Last, cardiolipin synthase catalyzes the synthesis of cardiolipin by transferring a phosphatidyl group from a second CDP-diacylglycerol to PG. It requires a divalent metal cation cofactor. Newly synthesized cardiolipins undergo remodeling, a process carried out by the enzyme tafazzin. A mutated tafazzin gene disrupts this post-synthetic remodeling and causes Barth syndrome (BTHS), an X-linked human disease (PMID: 16973164). BTHS patients seem to lack acyl specificity and consequently, many potential cardiolipin species can exist (PMID: 16226238).

Reactions
1. NADH + Dihydroxyacetone phosphate + Hydrogen Ion => NAD + Glycerol 3-phosphate; catalysed by Glycerol-3-phosphate dehydrogenase [NAD(+)], cytoplasmic (GPD1)
2. Isododecanoyl-CoA + Glycerol 3-phosphate => Coenzyme A + LPA(i-12:0/0:0); catalysed by Glycerol-3-phosphate acyltransferase 1, mitochondrial (GPAM)
3. LPA(i-12:0/0:0) + Anteisotridecanoyl-CoA => Coenzyme A + PA(i-12:0/a-13:0); catalysed by 1-acyl-sn-glycerol-3-phosphate acyltransferase epsilon (AGPAT5)
4. Cytidine triphosphate + PA(i-12:0/a-13:0) => CDP-DG(i-12:0/a-13:0) + Pyrophosphate; catalysed by Phosphatidate cytidylyltransferase 2 (CDS2); EC 2.7.7.41
5. CDP-DG(i-12:0/a-13:0) + Glycerol 3-phosphate => Cytidine monophosphate + PGP(i-12:0/a-13:0); catalysed by CDP-diacylglycerol--glycerol-3-phosphate 3-phosphatidyltransferase, mitochondrial (PGS1); EC 2.7.8.5
6. Water + PGP(i-12:0/a-13:0) => PG(i-12:0/a-13:0) + Phosphate; catalysed by Phosphatidylglycerophosphatase and protein-tyrosine phosphatase 1 (PTPMT1)
7. CDP-DG(18:2(9Z,11Z)/i-19:0) + PG(i-12:0/a-13:0) => Cytidine monophosphate + CL(i-12:0/a-13:0/18:2(9Z,11Z)/i-19:0); catalysed by Cardiolipin synthase (CRLS1)

Linked pathways
Glycolysis via Dihydroxyacetone phosphate

Proteins
Phosphatidate cytidylyltransferase 2 (CDS2, O95674); Cardiolipin synthase (CRLS1, Q9UJA2); CDP-diacylglycerol--glycerol-3-phosphate 3-phosphatidyltransferase, mitochondrial (PGS1, Q32NB8); Glycerol-3-phosphate acyltransferase 1, mitochondrial (GPAM, Q9HCL2); Glycerol-3-phosphate dehydrogenase [NAD(+)], cytoplasmic (GPD1, P21695); Phosphatidylglycerophosphatase and protein-tyrosine phosphatase 1 (PTPMT1, Q8WUK0); 1-acyl-sn-glycerol-3-phosphate acyltransferase epsilon (AGPAT5, Q9NUQ2)

Metabolites
Anteisotridecanoyl-CoA; CDP-DG(18:2(9Z,11Z)/i-19:0); CDP-DG(i-12:0/a-13:0); CL(i-12:0/a-13:0/18:2(9Z,11Z)/i-19:0); Coenzyme A; Cytidine monophosphate; Cytidine triphosphate; Dihydroxyacetone phosphate; Glycerol 3-phosphate; Hydrogen Ion; Isododecanoyl-CoA; LPA(i-12:0/0:0); NAD; NADH; PA(i-12:0/a-13:0); PG(i-12:0/a-13:0); PGP(i-12:0/a-13:0); Phosphate; Pyrophosphate; Water

References
PMID 16678169, PMID 21173190, PMID 22409430, PMID 18238778, PMID 16460752, PMID 24549054, PMID 7772607, PMID 14702039, PMID 17974005